AGORA2 Escherichia coli KTE179: Steroid metabolism
Organism: Escherichia coli KTE179
3 reactions and 6 genes.

1. 3alpha,7alpha,24-trihydroxy-5beta-cholestanoyl-CoA oxidoreductase (NAD) (CE5166OR)
   25(S)-trihydroxycoprostanoyl-CoA + Nicotinamide adenine dinucleotide ⇌ 3a,7a-Dihydroxy-5b-24-oxocholestanoyl-CoA + proton + Nicotinamide adenine dinucleotide - reduced  (cytosol)
   Genes: WKW_RS12190 or WKW_RS03955

2. 11-Deoxycorticosterone ketol-isomerase (DOCTNKI)
   11-deoxycorticosterone ⇌ 20-Hydroxy-3-oxopregn-4-en-21-al  (cytosol)
   Genes: WP_001622374.1 or WKW_RS09510

3. Steryl-Sulfatase (STS1), EC 3.1.6.2
   3beta-hydroxyandrost-5-en-17-one 3-sulfate(1-) + Water → 3beta-hydroxyandrost-5-en-17-one + proton + sulfate  (cytosol)
   Genes: WKW_RS0125320 or WKW_RS27525

Genes: WKW_RS12190, WKW_RS03955, WP_001622374.1, WKW_RS09510, WKW_RS0125320, WKW_RS27525